1496.17315.PATRIC.KEGGprot.bhi (csbl/cdifficile_diet_interactions): Ascorbate and aldarate metabolism
Organism: an organism or community that the file does not name
5 reactions and 15 genes.
The model file names no subsystems; reactions are grouped by the subsystem or pathway that their identifiers have in BiGG, VMH, KEGG or MetaCyc, so a group may be only a fragment of its pathway.
Identifiers like pih:UB51_09680 are KEGG genes, often of other species, which seem to stand in for this genome's matching genes.

1. rxn07486, EC 2.7.1.69
   L-Ascorbate + Protein N-pros-phosphohistidine ⇌ L-Ascorbate 6-phosphate + Protein histidine  (cytosol)
   Genes: pih:UB51_09680 or bcir:C2I06_15950 or cdf:CD630_36300 or cdf:CD630_36290 or cdf:CD630_25550 or smf:Smon_1150 or jpo:G7058_03720 or dpm:FNV33_02195 or cdc:CD196_2392 or stb:SGPB_1907 or pft:JBW_01228

2. 5-Dehydro-4-deoxy-D-glucarate tartronate-semialdehyde-lyase, EC 4.1.2.20
   5-Dehydro-4-deoxy-D-glucarate ⇌ Tartronate semialdehyde + Pyruvate  (cytosol)
   Genes: cdc:CD196_1881

3. rxn02346, EC 4.1.2.20
   Pyruvate + Tartronate semialdehyde ⇌ 2-Dehydro-3-deoxy-D-glucarate  (cytosol)
   Genes: cdc:CD196_1881

4. L-Galactose:Nad+ 1-Oxidoreductase, EC 1.1.1.122, 1.1.1.316
   L-Galactose + NAD ⇌ L-Galactono-1,4-lactone + NADH + H+  (cytosol)
   Genes: rxy:Rxyl_3006 or pbk:Back11_08380

5. D-Glucuronolactone:NAD+ oxidoreductase, EC 1.2.1.3
   Glucurone + 2 H2O + NAD ⇌ D-Glucarate + NADH + 3 H+  (cytosol)
   Genes: cdc:CD196_2070

Genes: pih:UB51_09680, bcir:C2I06_15950, cdf:CD630_36300, cdf:CD630_36290, cdf:CD630_25550, smf:Smon_1150, jpo:G7058_03720, dpm:FNV33_02195, cdc:CD196_2392, stb:SGPB_1907, pft:JBW_01228, cdc:CD196_1881, rxy:Rxyl_3006, pbk:Back11_08380, cdc:CD196_2070